C_acetobutylicum (DriesClose/Validation-PaRMMoSaHN): sporopollenin precursors biosynthesis
Organism: an organism or community that the file does not name
47 reactions.

1. Butanoate:CoA ligase (AMP-forming), EC 6.2.1.3
   ATP + CoA + Butyrate → PPi + H+ + AMP + Butyryl-CoA  (cytosol)

2. FACOAL140(ISO), EC 6.2.1.3
   ATP + CoA + fa1 → PPi + AMP + fa1coa  (cytosol)

3. FACOAL150(anteiso), EC 6.2.1.3
   ATP + CoA + fa4 → PPi + AMP + fa4coa  (cytosol)

4. FACOAL150(ISO), EC 6.2.1.3
   ATP + CoA + fa3 → PPi + AMP + fa3coa  (cytosol)

5. FACOAL160(ISO), EC 6.2.1.3
   ATP + CoA + fa6 → PPi + AMP + fa6coa  (cytosol)

6. FACOAL170(anteiso), EC 6.2.1.3
   ATP + CoA + fa12 → PPi + AMP + fa12coa  (cytosol)

7. FACOAL170(ISO), EC 6.2.1.3
   ATP + CoA + fa11 → PPi + AMP + fa11coa  (cytosol)

8. fatty-acid-CoA ligase (decanoate transport via vectoral Co-A coupling), EC 6.2.1.3
   ATP [cytosol] + CoA [cytosol] + H+ [extracellular space] + Decanoate [extracellular space] → PPi [cytosol] + 2 H+ [cytosol] + AMP [cytosol] + Decanoyl-CoA [cytosol]

9. decanoyl-CoA hydrolase, EC 3.1.2.2
   H2O + Decanoyl-CoA → H+ + CoA + Decanoate  (cytosol)

10. fatty-acid--CoA ligase (decanoate), peroxisomal, EC 6.2.1.3
   ATP + CoA + Decanoate → PPi + H+ + AMP + Decanoyl-CoA  (cytosol)

11. fatty-acid-CoA ligase (dodecanoate transport via vectoral Co-A coupling), EC 6.2.1.3
   ATP [cytosol] + CoA [cytosol] + H+ [extracellular space] + ddca [extracellular space] → PPi [cytosol] + 2 H+ [cytosol] + AMP [cytosol] + Lauroyl-CoA [cytosol]

12. lauroyl-CoA hydrolase, EC 3.1.2.2
   H2O + Lauroyl-CoA → H+ + CoA + ddca  (cytosol)

13. acyl-coenzyme A ligase, EC 6.2.1.3
   ATP + CoA + ddca → PPi + H+ + AMP + Lauroyl-CoA  (cytosol)

14. fatty-acid-CoA ligase (tetradecanoate transport via vectoral Co-A coupling), EC 6.2.1.3
   ATP [cytosol] + CoA [cytosol] + H+ [extracellular space] + Myristic acid [extracellular space] → PPi [cytosol] + 2 H+ [cytosol] + AMP [cytosol] + Myristoyl-CoA [cytosol]

15. myristoyl-CoA hydrolase, EC 3.1.2.2
   H2O + Myristoyl-CoA → H+ + CoA + Myristic acid  (cytosol)

16. acyl-coenzyme A ligase, EC 6.2.1.3
   ATP + CoA + Myristic acid → PPi + H+ + AMP + Myristoyl-CoA  (cytosol)

17. fatty-acid-CoA ligase (tetradecenoate transport via vectoral Co-A coupling), EC 6.2.1.3
   ATP [cytosol] + CoA [cytosol] + H+ [extracellular space] + tetradecenoate [extracellular space] → PPi [cytosol] + H+ [cytosol] + AMP [cytosol] + Tetradecenoyl-CoA [cytosol]

18. fatty-acid-CoA ligase (hexadecanoate transport via vectoral Co-A coupling), EC 6.2.1.3
   ATP [cytosol] + CoA [cytosol] + H+ [extracellular space] + Palmitate [extracellular space] → PPi [cytosol] + 2 H+ [cytosol] + AMP [cytosol] + Palmitoyl-CoA [cytosol]

19. Palmitoyl-CoA hydrolase, EC 3.1.2.2
   H2O + Palmitoyl-CoA → H+ + CoA + Palmitate  (cytosol)

20. Palmitate:CoA ligase (AMP-forming), EC 6.2.1.3
   ATP + CoA + Palmitate → PPi + H+ + AMP + Palmitoyl-CoA  (cytosol)

21. fatty-acid-CoA ligase (hexadecenoate transport via vectoral Co-A coupling), EC 6.2.1.3
   ATP [cytosol] + CoA [cytosol] + H+ [extracellular space] + hexadecenoate [extracellular space] → PPi [cytosol] + H+ [cytosol] + AMP [cytosol] + Hexadecenoyl-CoA [cytosol]

22. fatty-acid-CoA ligase (octadecanoate transport via vectoral Co-A coupling), EC 6.2.1.3
   ATP [cytosol] + CoA [cytosol] + H+ [extracellular space] + ocdca [extracellular space] → PPi [cytosol] + 2 H+ [cytosol] + AMP [cytosol] + strcoa [cytosol]

23. Stearoyl-CoA hydrolase, EC 3.1.2.2
   H2O + strcoa → H+ + CoA + ocdca  (cytosol)

24. acyl-coenzyme A ligase, EC 6.2.1.3
   ATP + CoA + ocdca → PPi + H+ + AMP + strcoa  (cytosol)

25. fatty-acid-CoA ligase (octadecenoate transport via vectoral Co-A coupling), EC 6.2.1.3
   ATP [cytosol] + CoA [cytosol] + H+ [extracellular space] + octadecenoate [extracellular space] → PPi [cytosol] + H+ [cytosol] + AMP [cytosol] + Octadecenoyl-CoA [cytosol]

26. fatty-acid-CoA ligase (hexanoate transport via vectoral Co-A coupling), EC 6.2.1.3
   ATP [cytosol] + CoA [cytosol] + H+ [extracellular space] + Hexanoate [extracellular space] → PPi [cytosol] + 2 H+ [cytosol] + AMP [cytosol] + Hexanoyl-CoA [cytosol]

27. fatty-acid-CoA ligase (octanoate transport via vectoral Co-A coupling), EC 6.2.1.3
   ATP [cytosol] + CoA [cytosol] + H+ [extracellular space] + octanoate [extracellular space] → PPi [cytosol] + 2 H+ [cytosol] + AMP [cytosol] + Octanoyl-CoA [cytosol]

28. octanoyl-CoA ligase, EC 6.2.1.3
   ATP + CoA + octanoate → PPi + H+ + AMP + Octanoyl-CoA  (cytosol)

29. fatty-acid--CoA ligase (octadecynoate), EC 6.2.1.3
   ATP + CoA + octadecynoate → PPi + AMP + Octadecynoyl-CoA  (cytosol)

30. fatty-acid--CoA ligase (Iso-C16:1), EC 6.2.1.3
   ATP + CoA + Fatty acid (Iso-C16:1) ⇌ PPi + H+ + AMP + Iso-C16:1 CoA  (cytosol)

31. fatty-acid--CoA ligase (anteiso-C17:1), EC 6.2.1.3
   ATP + CoA + Fatty acid (Anteiso-C17:1) ⇌ PPi + H+ + AMP + Anteiso-C17:1 CoA  (cytosol)

32. fatty-acid--CoA ligase (Iso-C17:1), EC 6.2.1.3
   ATP + CoA + Fatty acid (Iso-C17:1) ⇌ PPi + H+ + AMP + Iso-C17:1 CoA  (cytosol)

33. fatty-acid--CoA ligase (Iso-C14:0), EC 6.2.1.3
   ATP + CoA + fa1 → PPi + AMP + Iso-C14:0 CoA  (cytosol)

34. fatty-acid--CoA ligase (anteiso-C15:0), EC 6.2.1.3
   ATP + CoA + fa4 → PPi + AMP + Anteiso-C15:0 CoA  (cytosol)

35. fatty-acid--CoA ligase (Iso-C15:0), EC 6.2.1.3
   ATP + CoA + fa3 → PPi + AMP + Iso-C15:0 CoA  (cytosol)

36. fatty-acid--CoA ligase (Iso-C16:0), EC 6.2.1.3
   ATP + CoA + fa6 → PPi + AMP + Iso-C16:0 CoA  (cytosol)

37. fatty-acid--CoA ligase (Iso-C17:0), EC 6.2.1.3
   ATP + CoA + fa11 → PPi + AMP + Iso-C17:0 CoA  (cytosol)

38. Icosanoyl-CoA hydrolase, EC 3.1.2.2
   H2O + Icosanoyl-CoA → 2 H+ + CoA + Arachidic acid  (cytosol)

39. Oleoyl-CoA hydrolase, EC 3.1.2.2
   H2O + Oleoyl-CoA → H+ + CoA + Oleate  (cytosol)

40. acyl coa transferase (c18:1(c9)), EC 6.2.1.3
   ATP + CoA + Oleate → PPi + H+ + AMP + cis-octadec-9-enoyl-coa  (cytosol)

41. Linoleoyl-CoA hydrolase, EC 3.1.2.2
   H2O + Linoleoyl-CoA → 2 H+ + CoA + Linoleate  (cytosol)

42. rxn11713, EC 3.1.2.2
   H2O + alpha-Linolenoyl-CoA → 2 H+ + CoA + Linolenate  (cytosol)

43. rxn11714, EC 3.1.2.2
   H2O + (5Z,8Z,11Z,14Z,17Z)-Icosapentaenoyl-CoA → 2 H+ + CoA + Eicosapentaenoic acid  (cytosol)

44. rxn11715, EC 3.1.2.2
   H2O + (4Z,7Z,10Z,13Z,16Z,19Z)-Docosahexaenoyl-CoA → 2 H+ + CoA + Docosahexaenoic acid  (cytosol)

45. rxn11716, EC 3.1.2.2
   H2O + gamma-Linolenoyl-CoA → 2 H+ + CoA + Gamolenic acid  (cytosol)

46. rxn11717, EC 3.1.2.2
   H2O + 8,11,14-Icosatrienoyl-CoA → 2 H+ + CoA + 8,11,14-Icosatrienoate  (cytosol)

47. rxn11718, EC 3.1.2.2
   H2O + Arachidonyl-CoA → 2 H+ + CoA + Arachidonate  (cytosol)